De Novo Triacylglycerol Biosynthesis TG(i-24:0/i-17:0/17:0) (PW151620)

Organism: Mus musculus
Category: Metabolic
Propagated by homology from PW044028

Summary:
A triglyceride (TG, triacylglycerol, TAG, or triacylglyceride) is an ester derived from glycerol and three fatty acids. Triglycerides are the main constituents of body fat in humans and other animals, as well as vegetable fat. They are also present in the blood to enable the bidirectional transference of adipose fat and blood glucose from the liver, and are a major component of human skin oils. (Wikipedia) De novo biosynthesis of triglycerides is also known as the phosphatidic acid pathway, and it is mainly associated with the liver and adipose tissue. All membrane-localized enzymes are coloured dark green in the image. First, dihydroxyacetone phosphate (or glycerone phosphate) from glycolysis is used by the cytosolic enzyme glycerol-3-phosphate dehydrogenase [NAD(+)] to synthesize sn-glycerol 3-phosphate. Second, the mitochondrial outer membrane enzyme glycerol-3-phosphate acyltransferase esterifies an acyl-group to the sn-1 position of sn-glycerol 3-phosphate to form 1-acyl-sn-glycerol 3-phosphate (lysophosphatidic acid or LPA). The next three steps are localized to the endoplasmic reticulum membrane. The enzyme 1-acyl-sn-glycerol-3-phosphate acyltransferase converts LPA into phosphatidic acid (1,2-diacyl-sn-glycerol 3-phosphate) by esterifying an acyl-group to the sn-2 position of the glycerol backbone. Next, magnesium-dependent phosphatidate phosphatase catalyzes the conversion of phosphatidic acid into diacylglycerol. Last, the enzyme diacylglycerol O-acyltransferase synthesizes triacylglycerol from diacylglycerol and a fatty acyl-CoA.

Proteins:
Glycerol-3-phosphate dehydrogenase [NAD(+)], cytoplasmic (Gpd1, P13707)

Metabolites:
Coenzyme A; DG(i-24:0/i-17:0/0:0); Dihydroxyacetone phosphate; Glycerol 3-phosphate; Heptadecanoyl-CoA; Hydrogen Ion; Isoheptadecanoyl-CoA; Isotetracosanoyl-CoA; LysoPA(i-24:0/0:0); NAD; NADH; PA(i-24:0/i-17:0); Phosphate; TG(i-24:0/i-17:0/17:0); Water

Reactions among these elements:
1. Dihydroxyacetone phosphate + NADH => Glycerol 3-phosphate + NAD; catalysed by Glycerol-3-phosphate dehydrogenase [NAD(+)], cytoplasmic (Gpd1)
2. Isotetracosanoyl-CoA + Glycerol 3-phosphate => Coenzyme A + LysoPA(i-24:0/0:0); catalysed by Glycerol-3-phosphate acyltransferase (Gpam)
3. LysoPA(i-24:0/0:0) + Isoheptadecanoyl-CoA => Coenzyme A + PA(i-24:0/i-17:0); catalysed by 1-Acyl-sn-glycerol-3-phosphate acyltransferase (Agpat2)
4. PA(i-24:0/i-17:0) + Water => DG(i-24:0/i-17:0/0:0) + Phosphate; catalysed by Phosphatidate phosphatase (Lpin1)
5. DG(i-24:0/i-17:0/0:0) + Heptadecanoyl-CoA => TG(i-24:0/i-17:0/17:0) + Coenzyme A; catalysed by Diacylglycerol O-acyltransferase